Murein Recycling in an organism or community that the file does not name
Subsystem of B_adolescentis (behzadk/ParaGEM), a genome-scale metabolic model of an organism or community that the file does not name. It holds 4 reactions and 1 gene.
The model file names no subsystems; reactions are grouped by the subsystem or pathway that their identifiers have in BiGG, VMH, KEGG or MetaCyc, so a group may be only a fragment of its pathway.

- H2O + Two disacharide linked murein units, tripeptide crosslinked tetrapeptide (A2pm->D-ala) (middle of chain) → Two linked disacharide tetrapeptide and tripeptide murein units (uncrosslinked, middle of chain) in the periplasm. Murein D,D-endopeptidase (murein3px4p) (periplasm), encoded by BAF39188_1.
- Two linked disacharide tetrapeptide and tripeptide murein units (uncrosslinked, middle of chain) → N-Acetyl-D-glucosamine(anhydrous)N-Acetylmuramyl-tripeptide + N-Acetyl-D-glucosamine(anhydrous)N-Acetylmuramyl-tetrapeptide in the periplasm. Murein lytic transglycosylase (murein4p3p) (periplasm), no gene assigned.
- N-Acetyl-D-glucosamine(anhydrous)N-Acetylmuramyl-tripeptide + H2O → L-alanine-D-glutamate-meso-2,6-diaminoheptanedioate + N-Acetyl-D-glucosamine(anhydrous)N-Acetylmuramic acid in the periplasm. N-Acetyl-D-glucosamine(anhydrous)N-Acetylmuramyl-tripeptide amidase (periplasm), no gene assigned.
- N-Acetyl-D-glucosamine(anhydrous)N-Acetylmuramyl-tetrapeptide + H2O → L-alanine-D-glutamate-meso-2,6-diaminoheptanedioate-D-alanine + N-Acetyl-D-glucosamine(anhydrous)N-Acetylmuramic acid in the periplasm. N-Acetyl-D-glucosamine(anhydrous)N-Acetylmuramyl-tetrapeptide amidase (periplasm), no gene assigned.